# DNA replication - Streptomyces lydicus 103
KEGG pathway slc03030
Organism: Streptomyces lydicus 103 (Prokaryotes > Bacteria > Actinomycetota > Streptomyces)
Genes are placed on KEGG's reference pathway by orthology. The organism may not use every step.
Only part of this genome's gene assignments is listed here.
Class: Genetic Information Processing > Replication and repair

A complex network of interacting proteins and enzymes is required for DNA replication. Generally, DNA replication follows a multistep enzymatic pathway. At the DNA replication fork, a DNA helicase (DnaB or MCM complex) precedes the DNA synthetic machinery and unwinds the duplex parental DNA in cooperation with the SSB or RPA. On the leading strand, replication occurs continuously in a 5 to 3 direction, whereas on the lagging strand, DNA replication occurs discontinuously by synthesis and joining of short Okazaki fragments. In prokaryotes, the leading strand replication apparatus consists of a DNA polymerase (pol III core), a sliding clamp (beta), and a clamp loader (gamma delta complex). The DNA primase (DnaG) is needed to form RNA primers. Normally, during replication of the lagging-strand DNA template, an RNA primer is removed either by an RNase H or by the 5 to 3 exonuclease activity of DNA pol I, and the DNA ligase joins the Okazaki fragments. In eukaryotes, three DNA polymerases (alpha, delta, and epsilon) have been identified. DNA primase forms a permanent complex with DNA polymerase alpha. PCNA and RFC function as a clamp and a clamp loader. FEN 1 and RNase H1 remove the RNA from the Okazaki fragments and DNA ligase I joins the DNA.

## Genes
- SL103_28405: DNA ligase (NAD(+)) LigA [K01972; EC 6.5.1.2]
- SL103_09320: DNA polymerase I [K02335; EC 2.7.7.7]
- SL103_08965: DNA polymerase III subunit alpha [K02337; EC 2.7.7.7]
- SL103_00010: DNA polymerase III subunit beta [K02338; EC 2.7.7.7]
- SL103_06240: DNA polymerase III subunit delta [K02340; EC 2.7.7.7]
- SL103_33620: DNA polymerase III subunit delta' [K02341; EC 2.7.7.7]
- SL103_10015: DNA polymerase III subunit epsilon [K02342; EC 2.7.7.7]
- SL103_11850: DNA polymerase III subunit epsilon [K02342; EC 2.7.7.7]
- SL103_25875: DNA polymerase III subunit epsilon [K02342; EC 2.7.7.7]
- SL103_34075: hypothetical protein [K02343; EC 2.7.7.7]
- SL103_05715: single-stranded DNA-binding protein [K03111]
- SL103_35505: single-stranded DNA-binding protein [K03111]
- SL103_07715: bifunctional RNase H/acid phosphatase [K22316; EC 3.1.26.4, 3.1.3.73]
